One subsystem of Path2Models BMID000000141779, a genome-scale metabolic model of Streptococcus pyogenes serotype M28 (strain MGAS6180): 3 reactions and 3 genes.
The model assigns no subsystems; reactions are grouped by the KEGG pathway of their KEGG reaction, so a group may be only a fragment of its pathway. Arrows are two-way because the pipeline did not curate directions.

- 3-methyl-2-oxobutanoate + L-glutamate <-> L-valine zwitterion + 2-oxoglutarate in the intracellular. L-Valine:2-oxoglutarate aminotransferase (EC 2.6.1.42, 2.6.1.6), encoded by M28_Spy0693 or M28_Spy1502 or MetaCyc_GHAD_746_MONOMER.
- 2-oxoglutarate + L-isoleucine zwitterion <-> (S)-3-methyl-2-oxovalerate + L-glutamate in the intracellular. L-Isoleucine:2-oxoglutarate aminotransferase (EC 2.6.1.42, 2.6.1.67), encoded by M28_Spy0693 or MetaCyc_GHAD_746_MONOMER.
- 4-methyl-2-oxopentanoate + L-glutamate <-> L-leucine zwitterion + 2-oxoglutarate in the intracellular. L-Leucine:2-oxoglutarate aminotransferase (EC 2.6.1.42, 2.6.1.6, 2.6.1.67), encoded by M28_Spy0693 or MetaCyc_GHAD_746_MONOMER.

Genes: M28_Spy0693, M28_Spy1502, MetaCyc_GHAD_746_MONOMER

Subsystem: Glucosinolate biosynthesis